One subsystem of KBase model GCF_001955715.1, a genome-scale metabolic model of Rhodoferax saidenbachensis: 7 reactions and 25 genes.
The model file names no subsystems; reactions are grouped by the subsystem or pathway that their identifiers have in BiGG, VMH, KEGG or MetaCyc, so a group may be only a fragment of its pathway.

1. (S)-3-Hydroxybutanoyl-CoA:NAD+ oxidoreductase, EC 1.1.1.211, 1.1.1.35
   NAD + (S)-3-Hydroxybutyryl-CoA <=> NADH + H+ + Acetoacetyl-CoA  (cytosol)
   Genes: RS694_RS11105 and RS694_RS07075 and RS694_RS09835 and RS694_RS08175 and RS694_RS17560
   KEGG R01975

2. Acetyl-CoA:acetyl-CoA C-acetyltransferase, EC 2.3.1.9
   2 Acetyl-CoA <=> CoA + Acetoacetyl-CoA  (cytosol)
   Genes: (RS694_RS09110 and RS694_RS19645 and RS694_RS10315 and RS694_RS03270 and RS694_RS17550 and RS694_RS11100 and RS694_RS06035 and RS694_RS09845 and RS694_RS09750) or (RS694_RS09110 and RS694_RS19645 and RS694_RS10315 and RS694_RS17550 and RS694_RS11100 and RS694_RS06035 and RS694_RS09845 and RS694_RS09750)
   KEGG R00238

3. acyl-CoA dehydrogenase (octanoyl-CoA)
   NADH + H+ + (2E)-Octenoyl-CoA => NAD + Octanoyl-CoA  (cytosol)
   Genes: RS694_RS11095 and RS694_RS17510

4. acyl-CoA dehydrogenase (tetradecanoyl-CoA)
   NADH + H+ + (2E)-Tetradecenoyl-CoA => NAD + Myristoyl-CoA  (cytosol)
   Genes: RS694_RS17510 and RS694_RS11095

5. (S)-3-Hydroxybutanoyl-CoA 3-epimerase, EC 5.1.2.3
   (S)-3-Hydroxybutyryl-CoA <=> (R)-3-Hydroxybutanoyl-CoA  (cytosol)
   Genes: RS694_RS11105 and RS694_RS09835
   KEGG R03276

6. (S)-3-Hydroxybutanoyl-CoA hydro-lyase, EC 4.2.1.-, 4.2.1.17, 4.2.1.55
   (S)-3-Hydroxybutyryl-CoA <=> H2O + Crotonyl-CoA  (cytosol)
   Genes: RS694_RS00925 and RS694_RS01385 and RS694_RS17460 and RS694_RS16965 and RS694_RS09835 and RS694_RS17535 and RS694_RS10265 and RS694_RS17560 and RS694_RS10175 and RS694_RS16960
   KEGG R03026

7. Butanoyl-CoA:oxygen 2-oxidoreductase, EC 1.3.3.6, 1.3.8.1, 1.3.99.-
   Crotonyl-CoA + FADH2 => FAD + H+ + Butyryl-CoA  (cytosol)
   Genes: RS694_RS03250
   KEGG R01175

Subsystem: Fatty Acid Degradation